# Cardiolipin Biosynthesis CL(18:2(9Z,12Z)/20:4(5Z,8Z,11Z,14Z)/22:6(4Z,7Z,10Z,13Z,16Z,19Z)/18:0) (SMP0218291)

Organism: Homo sapiens
Category: Metabolite Pathway / Metabolic

## Description
Cardiolipin (CL) is an important component of the inner mitochondrial membrane where it constitutes about 20% of the total lipid composition. It is essential for the optimal function of numerous enzymes that are involved in mitochondrial energy metabolism (Wikipedia). Cardiolipin biosynthesis occurs mainly in the mitochondria, but there also exists an alternative synthesis route for CDP-diacylglycerol that takes place in the endoplasmic reticulum. This second route may supplement this pathway. All membrane-localized enzymes are coloured dark green in the image. First, dihydroxyacetone phosphate (or glycerone phosphate) from glycolysis is used by the cytosolic enzyme glycerol-3-phosphate dehydrogenase [NAD(+)] to synthesize sn-glycerol 3-phosphate. Second, the mitochondrial outer membrane enzyme glycerol-3-phosphate acyltransferase esterifies an acyl-group to the sn-1 position of sn-glycerol 3-phosphate to form 1-acyl-sn-glycerol 3-phosphate (lysophosphatidic acid or LPA). Third, the enzyme 1-acyl-sn-glycerol-3-phosphate acyltransferase converts LPA into phosphatidic acid (PA or 1,2-diacyl-sn-glycerol 3-phosphate) by esterifying an acyl-group to the sn-2 position of the glycerol backbone. PA is then transferred to the inner mitochondrial membrane to continue cardiolipin synthesis. Fourth, magnesium-dependent phosphatidate cytidylyltransferase catalyzes the conversion of PA into CDP-diacylglycerol. Fifth, CDP-diacylglycerol--glycerol-3-phosphate 3-phosphatidyltransferase synthesizes phosphatidylglycerophosphate (PGP). Sixth, phosphatidylglycerophosphatase and protein-tyrosine phosphatase dephosphorylates PGP to form phosphatidylglycerol (PG). Last, cardiolipin synthase catalyzes the synthesis of cardiolipin by transferring a phosphatidyl group from a second CDP-diacylglycerol to PG. It requires a divalent metal cation cofactor.

## References
PMID 16678169, PMID 21173190, PMID 22409430, PMID 16460752, PMID 24549054, PMID 7772607, PMID 14702039, PMID 17974005